Galactose metabolism in Agathobacter rectalis ATCC 33656
Subsystem of Eubacterium rectale ATCC 33656 (vivarium-collective/Rebekahs_Rotation_Project), a genome-scale metabolic model of Agathobacter rectalis ATCC 33656. It holds 5 reactions and 10 genes.

- H2O + Lactose → D-Galactose + D-glucose in the cytoplasm. b-galactosidase (EC 3.2.1.23), encoded by 515619.16.peg.2239 or 515619.16.peg.1250 or 515619.16.peg.1844 or 515619.16.peg.1186 or 515619.16.peg.1857 or 515619.16.peg.1858.
- ATP + D-Galactose → ADP + (2R,3R,4S,5R,6R)-3,4,5-trihydroxy-6-(hydroxymethyl)oxan-2-yl phosphate + H+ in the cytoplasm. Galactokinase (EC 2.7.1.6), encoded by 515619.16.peg.1252.
- (2R,3R,4S,5R,6R)-3,4,5-trihydroxy-6-(hydroxymethyl)oxan-2-yl phosphate + H+ + UTP ⇌ Diphosphate + UDP-D-galactose(2-) in the cytoplasm. Galactose-1-Phosphate Uridylyltransferase (EC 2.7.7.10, 2.7.7.64), encoded by 515619.16.peg.1253.
- UDPglucose ⇌ UDP-D-galactose(2-) in the cytoplasm. UDPglucose 4-Epimerase (EC 5.1.3.2), encoded by 515619.16.peg.1780 or 515619.16.peg.2957.
- (2R,3R,4S,5R,6R)-3,4,5-trihydroxy-6-(hydroxymethyl)oxan-2-yl phosphate + UDPglucose ⇌ D-Glucose 1-phosphate + UDP-D-galactose(2-) in the cytoplasm. UDPglucose-Hexose-1-Phosphate Uridylyltransferase (EC 2.7.7.12), no gene assigned.

Genes: 515619.16.peg.1252, 515619.16.peg.1253, 515619.16.peg.2239, 515619.16.peg.1250, 515619.16.peg.1844, 515619.16.peg.1186, 515619.16.peg.1857, 515619.16.peg.1858, 515619.16.peg.1780, 515619.16.peg.2957